One subsystem of Path2Models BMID000000141155, a genome-scale metabolic model of Burkholderia cenocepacia (strain HI2424): 1 reaction and 4 genes.
The model assigns no subsystems; reactions are grouped by the KEGG pathway of their KEGG reaction, so a group may be only a fragment of its pathway. Arrows are two-way because the pipeline did not curate directions.

reaction | equation | compartment | EC | gene rule | PMID
Acetyl-CoA:carbon-dioxide ligase (ADP-forming) | H(+) + malonyl-CoA(5-) + ADP + phosphate ⇌ acetyl-CoA(4-) + ATP + bicarbonate | intracellular | 6.4.1.2 | Bcen2424_0604 or Bcen2424_0605 or Bcen2424_2076 or Bcen2424_3961 | -

Genes: Bcen2424_0604, Bcen2424_0605, Bcen2424_2076, Bcen2424_3961

Subsystem: Tetracycline biosynthesis